Reactions with no subsystem in an organism or community that the file does not name
Subsystem of SRR9274596.asm1 (Gibbons-Lab/2021_microbiome_course_data), a genome-scale metabolic model of an organism or community that the file does not name. It holds 47 reactions and 34 genes.

reaction | equation | compartment | EC | gene rule | PMID
AALDH: Aryl alcohol dehydrogenase | NADH + Phenylacetaldehyde <-> NAD+ + Phenylethyl alcohol | cytosol | - | k141_271_2 | -
ADSELR: Phosphoadenylyl selenate reductase  thioredoxin | 3'-Phosphoadenylylselenate + Reduced thioredoxin -> 2 H+ + Adenosine 3',5'-bisphosphate + Selenite + Oxidized thioredoxin | cytosol | - | k141_257_15 or k141_360_93 or k141_402_46 | -
AHMMPS2: Phosphomethylpyrimidine synthase | 5-amino-1-(5-phospho-D-ribosyl)imidazole + S-Adenosyl-L-methionine -> 4-Amino-2-methyl-5-phosphomethylpyrimidine + Carbon monoxide + 5'-Deoxyadenosine + Formate + H+ + L-Methionine | cytosol | - | k141_264_23 | -
AHMMPDPT: 4-amino-5-hydroxymethyl-2-methylpyrimidine 5-phosphotransferase (ATP) | 4-Amino-2-methyl-5-phosphomethylpyrimidine + ATP -> 2-Methyl-4-amino-5-hydroxymethylpyrimidine diphosphate + ADP + H+ | cytosol | - | - | -
Growth: Biomass reaction | 0.000223 10-Formyltetrahydrofolate + 0.513689 L-Alanine + 0.000223 S-Adenosyl-L-methionine + 0.295792 L-Arginine + 0.241055 L-Asparagine + 0.241055 L-Aspartate + 54.1248 ATP + 0.005205 Calcium + 0.005205 Chloride + 0.000576 CoA + 0.0001 Co2+ + 0.133508 CTP + 0.000709 Copper + 0.09158 L-Cysteine + 0.026166 DATP + 0.027017 DCTP + 0.027017 DGTP + 0.026166 DTTP + 0.000223 FAD + 0.006715 Fe2+ + 0.007808 Iron (Fe3+) + 0.26316 L-Glutamine + 0.26316 L-Glutamate + 0.612638 Glycine + 0.215096 GTP + 48.6015 H2O + 0.094738 L-Histidine + 0.290529 L-Isoleucine + 0.195193 Potassium + 0.450531 L-Leucine + 0.343161 L-Lysine + 0.153686 L-Methionine + 0.008675 Magnesium + 0.000223 5,10-Methylenetetrahydrofolate + 0.000691 Manganese + 0.0001 Menaquinol 8 + 0.001831 NAD+ + 0.000447 NADP+ + 0.185265 L-Phenylalanine + 0.221055 L-Proline + 0.000223 Pyridoxal 5'-phosphate + 0.000223 Riboflavin C17H20N4O6 + 0.215792 L-Serine + 0.004338 Sulfate + 0.000223 5,6,7,8-Tetrahydrofolate + 0.000223 Thiamine diphosphate + 0.253687 L-Threonine + 0.056843 L-Tryptophan + 0.137896 L-Tyrosine + 0.1 Undecaprenyl-diphospho-N-acetylmuramoyl-(N-acetylglucosamine)-L-ala-D-glu-meso-2,6-diaminopimeloyl-D-ala-D-ala + 0.144104 UTP + 0.423162 L-Valine + 0.000341 Zinc -> 53.95 ADP + 53.95 H+ + 53.9457 Phosphate + 0.773903 Diphosphate | cytosol | - | - | -
ALCDpp: Alcohol dehydrogenase  forward rxn  ethanol   acetaldehyde | Ethanol + Pyrroloquinoline-quinone -> Acetaldehyde + Reduced pyrroloquinoline-quinone | periplasm | - | k141_376_38 | -
ANSN: Anthranilate synthase (NH3) | Chorismate + Ammonia -> Anthranilate + H2O + Pyruvate | cytosol | - | k141_231_4 and k141_231_5 | -
ACLSa_1: Pyruvate acetaldehydetransferase (decarboxylating) | 2 H+ + Pyruvate + Thiamine diphosphate -> 2-(alpha-Hydroxyethyl)thiamine diphosphate + CO2 | cytosol | - | k141_57_43 | -
ACHBS2: 2-aceto-2-hydroxybutanoate synthase | 2-(alpha-Hydroxyethyl)thiamine diphosphate + 2-Oxobutanoate -> (S)-2-Aceto-2-hydroxybutanoate + H+ + Thiamine diphosphate | cytosol | - | k141_57_43 | -
ACLSb_1: Acetolactate synthase | 2-(alpha-Hydroxyethyl)thiamine diphosphate + Pyruvate -> (S)-2-Acetolactate + H+ + Thiamine diphosphate | cytosol | - | k141_57_43 | -
ALAD_L2: L-alanine dehydrogenase | 2 H+ + NADH + Ammonia + Pyruvate -> L-Alanine + H2O + NAD+ | cytosol | - | k141_49_27 | -
ASPO5_2: L-aspartate oxidase (deaminating; oxaloacetate) | L-Aspartate + H2O + O2 -> Hydrogen peroxide + H+ + Ammonia + Oxaloacetate | cytosol | - | k141_437_35 | -
CTPS1_2: CTP synthase (NH3) | ATP + Ammonia + UTP -> ADP + CTP + H+ + Phosphate | cytosol | - | k141_343_86 | -
DHPPDA_2: Diaminohydroxyphosphoribosylaminopyrimidine deaminase | 2 5 Diamino 6 hydroxy 4 5 phosphoribosylamino pyrimidine + H2O -> 5-Amino-6-(5'-phosphoribosylamino)uracil + Ammonia | cytosol | - | k141_294_8 | -
FGFT | N2-Formyl-N1-(5-phospho-D-ribosyl)glycinamide + 2 H+ + 5,6,7,8-Tetrahydrofolate -> N1-(5-Phospho-D-ribosyl)glycinamide + H2O + 5,10-Methenyltetrahydrofolate | cytosol | - | k141_439_45 | -
FLDR: Flavodoxin reductase (NADPH) | Flavodoxin (oxidized) - obsolete + H+ + NADPH -> Flavodoxin (reduced) - obsolete + NADP+ | cytosol | 1.19.1.1 | k141_241_15 | -
GALM: Aldose 1 epimerase | D-Galactose <-> Alpha D galactose | cytosol | - | k141_360_50 | -
GALK2: Galactokinase | Alpha D galactose + ATP -> ADP + Alpha-D-Galactose 1-phosphate + H+ | cytosol | - | k141_360_48 | -
GLNS_1: Glutamine synthetase | ATP + L-Glutamate + Ammonia -> ADP + L-Glutamine + Phosphate | cytosol | - | k141_264_30 or k141_429_7 | -
GLUTRS_2: Glutamyl tRNA synthetase | ATP + L-Glutamate + TRNA (Glu) -> AMP + L-Glutamyl-tRNA(Glu) + Diphosphate | cytosol | - | k141_204_11 | -
GRXR: Glutaredoxin reductase | Glutaredoxin (oxidized) + 2 Reduced glutathione -> Glutaredoxin (reduced) + Oxidized glutathione | cytosol | 1.8.4.2 | - | -
HISTDa_1: Histidinol dehydrogenase | L-Histidinol + NAD+ -> 2 H+ + L-Histidinal + NADH | cytosol | - | k141_360_86 | -
HISTDb_1: Histidinal dehydrogenase | H2O + L-Histidinal + NAD+ -> H+ + L-Histidine + NADH | cytosol | - | k141_360_86 | -
HMBS_1: Hydroxymethylbilane synthase | H2O + 4 Porphobilinogen -> 4 H+ + Hydroxymethylbilane + 4 Ammonia | cytosol | - | - | -
MECDPDH3_syn: 2C-methyl-D-erythritol 2,4 cyclodiphosphate dehydratase (FRDX) | 2-C-methyl-D-erythritol 2,4-cyclodiphosphate + 2 Reduced ferredoxin + H+ -> 2 Oxidized ferredoxin + 1-hydroxy-2-methyl-2-(E)-butenyl 4-diphosphate + H2O | cytosol | - | k141_393_20 | -
NADHPO: NADH peroxidase | Hydrogen peroxide + H+ + NADH -> 2 H2O + NAD+ | cytosol | 1.11.1.1 | k141_379_24 or (k141_192_7 and k141_192_8) | -
NOX: NADH oxidase | H+ + NADH + O2 -> Hydrogen peroxide + NAD+ | cytosol | 1.6.3.1, 1.6.3.3 | k141_379_24 | -
NPHSa: Naphthoate synthase a | H+ + O-Succinylbenzoyl-CoA -> 1,4-Dihydroxy-2-naphthoyl-CoA + H2O | cytosol | - | k141_379_30 | -
NPHSb: Naphthoate synthase b | 1,4-Dihydroxy-2-naphthoyl-CoA + H2O -> CoA + 1,4-Dihydroxy-2-naphthoate + H+ | cytosol | - | - | -
PDX5PSa: Pyrodoxine-5-phosphate synthase a | NAD+ + O-Phospho-4-hydroxy-L-threonine -> 2-Amino-3-oxo-4-phosphonooxybutyrate + H+ + NADH | cytosol | - | k141_273_10 | -
PDX5PSb: Pyrodoxine-5-phosphate synthase b | 2-Amino-3-oxo-4-phosphonooxybutyrate + H+ -> 3-Amino-2-oxopropyl phosphate + CO2 | cytosol | - | - | -
PDX5PSc: Pyrodoxine-5-phosphate synthase c | 3-Amino-2-oxopropyl phosphate + 1-deoxy-D-xylulose 5-phosphate <-> 2 H2O + H+ + Pyridoxine 5'-phosphate + Phosphate | cytosol | - | k141_403_20 | -
PREN: Prenyl transferase | Farnesyl diphosphate + 4 Isopentenyl diphosphate -> All-trans-Heptaprenyl diphosphate + 4 Diphosphate | cytosol | - | k141_267_38 | -
THRD_L_1: L-threonine deaminase | L-Threonine -> 2-Oxobutanoate + H+ + Ammonia | cytosol | - | k141_457_125 | -
TRPS3_1: Tryptophan synthase | C'-(3-Indolyl)-glycerol 3-phosphate -> Glyceraldehyde 3-phosphate + Indole | cytosol | - | k141_231_3 and k141_231_9 | -
TRPS2_1: Tryptophan synthase | Indole + L-Serine <-> H2O + L-Tryptophan | cytosol | - | k141_231_3 and k141_231_9 | -
araphe3: Aromatic amino acid aminotransferase phenylalanine | Indolepyruvate + L-Phenylalanine <-> Phenylpyruvate + L-Tryptophan | cytosol | - | k141_63_7 | -
araphe1: Aromatic amino acid aminotransferase phenylalanine | 4-Methyl-2-oxopentanoate + L-Phenylalanine <-> L-Leucine + Phenylpyruvate | cytosol | - | k141_63_7 | -
aratry1: Aromatic amino acid aminotransferase tryptophan | 4-Methyl-2-oxopentanoate + L-Tryptophan <-> Indolepyruvate + L-Leucine | cytosol | - | k141_63_7 | -
aratry2: Aromatic amino acid aminotransferase tryptophan | (S)-3-Methyl-2-oxopentanoate + L-Tryptophan <-> L-Isoleucine + Indolepyruvate | cytosol | - | k141_63_7 | -
araphe2: Aromatic amino acid aminotransferase phenylalanine | (S)-3-Methyl-2-oxopentanoate + L-Phenylalanine <-> L-Isoleucine + Phenylpyruvate | cytosol | - | k141_63_7 | -
aratyr2: Aromatic amino acid aminotransferase tyrosine | (S)-3-Methyl-2-oxopentanoate + L-Tyrosine <-> 3-(4-Hydroxyphenyl)pyruvate + L-Isoleucine | cytosol | - | k141_63_7 | -
aratyr1: Aromatic amino acid aminotransferase tyrosine | 4-Methyl-2-oxopentanoate + L-Tyrosine <-> 3-(4-Hydroxyphenyl)pyruvate + L-Leucine | cytosol | - | k141_63_7 | -
aratyr3: Aromatic amino acid aminotransferase tyrosine | Phenylpyruvate + L-Tyrosine <-> 3-(4-Hydroxyphenyl)pyruvate + L-Phenylalanine | cytosol | - | k141_63_7 | -
aratyr4: Aromatic amino acid aminotransferase tyrosine | Indolepyruvate + L-Tyrosine <-> 3-(4-Hydroxyphenyl)pyruvate + L-Tryptophan | cytosol | - | k141_63_7 | -
GOR1: Glycine oxidoreductase (NADH) | Glyoxylate + 2 H+ + NADH + Ammonia -> Glycine + H2O + NAD+ | cytosol | - | k141_49_27 | -
GOX: Glycine oxidase | Glycine + H2O + O2 -> Glyoxylate + Hydrogen peroxide + H+ + Ammonia | cytosol | - | k141_264_24 | -